Pantothenate and CoA biosynthesis - Sphingomonas sp. So64.6b
KEGG pathway spso00770
Organism: Sphingomonas sp. So64.6b (Prokaryotes > Bacteria > Alphaproteobacteria > Sphingomonas)
Genes are placed on KEGG's reference pathway by orthology. The organism may not use every step.
Only part of this genome's gene assignments is listed here.
Class: Metabolism > Metabolism of cofactors and vitamins

Reactions:
- 3-Methyl-2-oxobutanoic acid => 2-Dehydropantoate. 5,10-Methylenetetrahydrofolate + 3-Methyl-2-oxobutanoic acid + H2O <=> Tetrahydrofolate + 2-Dehydropantoate (R01226, EC 2.1.2.11). Catalysed by 3-methyl-2-oxobutanoate hydroxymethyltransferase: panB (G4G27_12255).
- Pantetheine 4'-phosphate <=> Dephospho-CoA. ATP + Pantetheine 4'-phosphate <=> Diphosphate + Dephospho-CoA (R03035, EC 2.7.7.3). Catalysed by pantetheine-phosphate adenylyltransferase: coaD (G4G27_14065).
- Pantetheine 4'-phosphate <=> Dephospho-CoA. Dephospho-CoA + H2O <=> Pantetheine 4'-phosphate + AMP (R03036, EC 3.6.1.9). Catalysed by nucleoside triphosphate diphosphatase: mazG (G4G27_07885).
- Pyruvate => (S)-2-Acetolactate. (S)-2-Acetolactate + CO2 <=> 2 Pyruvate (R00226, EC 2.2.1.6). Catalysed by acetolactate synthase I/III small subunit: ilvN (G4G27_09255).
- (S)-2-Acetolactate => (R)-2,3-Dihydroxy-3-methylbutanoate. (R)-2,3-Dihydroxy-3-methylbutanoate + NADP+ <=> (S)-2-Acetolactate + NADPH + H+ (R04439, EC 1.1.1.86). Catalysed by ketol-acid reductoisomerase: ilvC (G4G27_09260).
- (R)-2,3-Dihydroxy-3-methylbutanoate => 3-Methyl-2-oxobutanoic acid. (R)-2,3-Dihydroxy-3-methylbutanoate <=> 3-Methyl-2-oxobutanoic acid + H2O (R04441, EC 4.2.1.9). Catalysed by dihydroxy-acid dehydratase: ilvD (G4G27_07560).

Modules complete in this genome:
- Valine/isoleucine biosynthesis, pyruvate => valine / 2-oxobutanoate => isoleucine (M00019)
